AGORA2 Enterococcus faecalis ATCC 35038: NAD metabolism
Organism: Enterococcus faecalis ATCC 35038
14 reactions and 16 genes.

1. NAD Kinase (NADK), EC 2.7.1.23
   ATP + NAD+ -> ADP + H+ + NADP+  (cytosol)
   Genes: WMK_RS15290

2. NAD kinase (dTTP) (NADK2), EC 2.7.1.23
   dTTP + NAD+ -> dTDP + H+ + NADP+  (cytosol)
   Genes: WMK_RS15290

3. nicotinamide-nucleotide adenylyltransferase (NMNAT), EC 2.7.7.1, 2.7.7.18
   ATP + H+ + NMN -> NAD+ + Diphosphate  (cytosol)
   Genes: WMK_RS15995

4. NMN phosphatase (NMNPH), EC 3.1.3.2
   ADP + H+ + NMN -> ATP + N-Ribosylnicotinamide  (cytosol)
   Genes: WMK_RS09525

5. Purine-Nucleoside Phosphorylase (PNP), EC 2.4.2.-, 2.4.2.1
   phosphate + N-Ribosylnicotinamide <-> H+ + Nicotinamide + alpha-D-Ribose 1-phosphate  (cytosol)
   Genes: (WMK_RS04620 or WMK_RS04625) or WMK_RS04620 or (WP_002356180.1 or WP_002397670.1)

6. nicotinamidase (NNAM), EC 3.5.1.19
   H2O + Nicotinamide -> Nicotinate + Ammonium  (cytosol)
   Genes: WMK_RS17365

7. NAPRTase (NAPRT), EC 2.4.2.11
   H+ + Nicotinate + 5-Phospho-alpha-D-ribose 1-diphosphate -> Nicotinate D-ribonucleotide + Diphosphate  (cytosol)
   Genes: WP_002356538.1 or WMK_RS15095

8. Nicotinate-Nucleotide Adenylyltransferase (NNATr), EC 2.7.7.1, 2.7.7.18
   ATP + H+ + Nicotinate D-ribonucleotide -> Deamino-NAD+ + Diphosphate  (cytosol)
   Genes: 1169290.3.2461_4.peg

9. NAD synthase (nh3) (NADS1), EC 6.3.1.5, 6.3.5.1
   ATP + Deamino-NAD+ + Ammonium -> AMP + H+ + NAD+ + Diphosphate  (cytosol)
   Genes: 1169290.3.2276.peg

10. NAD Synthase (Glutamine-Hydrolysing) (NADS2), EC 6.3.5.1
   ATP + Deamino-NAD+ + L-glutamine + H2O -> AMP + L-glutamate + H+ + NAD+ + Diphosphate  (cytosol)
   Genes: WP_002357271.1

11. Nicotinate-nucleotide dimethylbenzimidazole phosphoribosyltransferase (NNDMBRT), EC 2.4.2.21
   5,6-Dimethylbenzimidazole + Nicotinate D-ribonucleotide -> N1-(5-Phospho-alpha-D-ribosyl)-5,6-dimethylbenzimidazole + H+ + Nicotinate  (cytosol)

12. nucleotide phosphatase (NP1_r), EC 2.4.2.1
   H+ + Nicotinate + alpha-D-Ribose 1-phosphate <-> Nicotinate D-ribonucleoside + phosphate  (cytosol)
   Genes: (WMK_RS04620 or WMK_RS04625) or (WP_002356180.1 or WP_002397670.1)

13. Nicotinate D-Ribonucleotide Phosphohydrolase (NT5C), EC 3.1.3.-, 3.1.3.5
   H2O + Nicotinate D-ribonucleotide -> Nicotinate D-ribonucleoside + phosphate  (cytosol)
   Genes: WMK_RS03985

14. NADH peroxidase (NPR)
   Hydrogen peroxide + H+ + NADH -> 2 H2O + NAD+  (cytosol)
   Genes: (WP_002357926.1 or WMK_RS12185) or (WP_002357926.1 or WMK_RS12185)